# Cardiolipin Biosynthesis CL(8:0/18:0/18:0/18:2(9Z,11Z)) (SMP0239420)

Organism: Homo sapiens
Category: Metabolite Pathway / Metabolic

## Description
Cardiolipin (CL) is an important component of the inner mitochondrial membrane where it constitutes about 20% of the total lipid composition. It is essential for the optimal function of numerous enzymes that are involved in mitochondrial energy metabolism (Wikipedia). Cardiolipin biosynthesis occurs mainly in the mitochondria, but there also exists an alternative synthesis route for CDP-diacylglycerol that takes place in the endoplasmic reticulum. This second route may supplement this pathway. All membrane-localized enzymes are coloured dark green in the image. First, dihydroxyacetone phosphate (or glycerone phosphate) from glycolysis is used by the cytosolic enzyme glycerol-3-phosphate dehydrogenase [NAD(+)] to synthesize sn-glycerol 3-phosphate. Second, the mitochondrial outer membrane enzyme glycerol-3-phosphate acyltransferase esterifies an acyl-group to the sn-1 position of sn-glycerol 3-phosphate to form 1-acyl-sn-glycerol 3-phosphate (lysophosphatidic acid or LPA). Third, the enzyme 1-acyl-sn-glycerol-3-phosphate acyltransferase converts LPA into phosphatidic acid (PA or 1,2-diacyl-sn-glycerol 3-phosphate) by esterifying an acyl-group to the sn-2 position of the glycerol backbone. PA is then transferred to the inner mitochondrial membrane to continue cardiolipin synthesis. Fourth, magnesium-dependent phosphatidate cytidylyltransferase catalyzes the conversion of PA into CDP-diacylglycerol. Fifth, CDP-diacylglycerol--glycerol-3-phosphate 3-phosphatidyltransferase synthesizes phosphatidylglycerophosphate (PGP). Sixth, phosphatidylglycerophosphatase and protein-tyrosine phosphatase dephosphorylates PGP to form phosphatidylglycerol (PG). Last, cardiolipin synthase catalyzes the synthesis of cardiolipin by transferring a phosphatidyl group from a second CDP-diacylglycerol to PG. It requires a divalent metal cation cofactor.

## Reactions among these elements
1. Dihydroxyacetone phosphate + NADH => Glycerol 3-phosphate + NAD; enzyme: Glycerol-3-phosphate dehydrogenase [NAD(+)], cytoplasmic (GPD1)
2. Octanoyl-CoA + Glycerol 3-phosphate => Coenzyme A + LysoPA(8:0/0:0); enzyme: Glycerol-3-phosphate acyltransferase (GPAM)
3. LysoPA(8:0/0:0) + Stearoyl-CoA => Coenzyme A + PA(8:0/18:0); enzyme: 1-Acyl-sn-glycerol-3-phosphate acyltransferase epsilon

## Proteins
Glycerol-3-phosphate dehydrogenase [NAD(+)], cytoplasmic (GPD1, P21695); 1-Acyl-sn-glycerol-3-phosphate acyltransferase epsilon (AGPAT5, Q9NUQ2); Phosphatidate cytidylyltransferase 2 (CDS2, O95674); CDP-diacylglycerol--glycerol-3-phosphate 3-phosphatidyltransferase, mitochondrial (PGS1, Q32NB8); Phosphatidylglycerophosphatase and protein-tyrosine phosphatase 1 (PTPMT1, Q8WUK0); Cardiolipin synthase (CRLS1, Q9UJA2); Glycerol-3-phosphate acyltransferase

## Genes in the diagram
GPAM

## Metabolites
Coenzyme A; Cytidine monophosphate; Cytidine triphosphate; Dihydroxyacetone phosphate; Glycerol 3-phosphate; Hydrogen Ion; LysoPA(8:0/0:0); NAD; NADH; Octanoyl-CoA; PA(8:0/18:0); PG(16:0/16:0); Phosphate; Pyrophosphate; Stearoyl-CoA; Water

## References
PMID 16678169, PMID 21173190, PMID 22409430, PMID 18238778, PMID 16460752, PMID 24549054, PMID 7772607, PMID 14702039, PMID 17974005